EMBL GEMs Rodentibacter pneumotropicus DSM 21403: Glycolysis / Gluconeogenesis
Organism: Rodentibacter pneumotropicus DSM 21403
17 reactions and 22 genes.
The model file names no subsystems; reactions are grouped by the subsystem or pathway that their identifiers have in BiGG, VMH, KEGG or MetaCyc, so a group may be only a fragment of its pathway.

1. Enolase, EC 4.2.1.11
   D-Glycerate 2-phosphate ⇌ H2O + Phosphoenolpyruvate  (cytosol)
   Genes: eno [WP_018356281_1]

2. Pyruvate kinase, EC 2.7.1.40
   ADP + H+ + Phosphoenolpyruvate → ATP + Pyruvate  (cytosol)
   Genes: pyk [WP_026215445_1]

3. Pyruvate dehydrogenase, EC 2.3.1.12
   CoA + NAD+ + Pyruvate → Acetyl-CoA + CO2 + NADH  (cytosol)
   Genes: lpdA [WP_018356635_1] and aceF [WP_018356636_1] and aceE [WP_018356637_1]

4. Glucose-6-phosphate isomerase, EC 5.3.1.9
   D-Glucose 6-phosphate ⇌ D-Fructose 6-phosphate  (cytosol)
   Genes: pgi [WP_026215446_1]

5. Phosphofructokinase, EC 2.7.1.11
   ATP + D-Fructose 6-phosphate → ADP + D-Fructose 1,6-bisphosphate + H+  (cytosol)
   Genes: pfkA [WP_018355425_1]

6. Fructose-bisphosphate aldolase, EC 4.1.2.13
   D-Fructose 1,6-bisphosphate ⇌ Dihydroxyacetone phosphate + Glyceraldehyde 3-phosphate  (cytosol)
   Genes: fbaA [WP_018356291_1]

7. Triose-phosphate isomerase, EC 5.3.1.1
   Dihydroxyacetone phosphate ⇌ Glyceraldehyde 3-phosphate  (cytosol)
   Genes: tpiA [WP_018356200_1]

8. Glyceraldehyde-3-phosphate dehydrogenase, EC 1.2.1.59
   Glyceraldehyde 3-phosphate + NAD+ + Phosphate ⇌ 3-Phospho-D-glyceroyl phosphate + H+ + NADH  (cytosol)
   Genes: gap [WP_018357125_1]

9. Phosphoglycerate kinase, EC 2.7.2.3
   3-Phospho-D-glycerate + ATP ⇌ 3-Phospho-D-glyceroyl phosphate + ADP  (cytosol)
   Genes: pgk [WP_018356290_1]

10. Fructose-bisphosphatase, EC 3.1.3.11
   D-Fructose 1,6-bisphosphate + H2O → D-Fructose 6-phosphate + Phosphate  (cytosol)
   Genes: glpX [WP_018355860_1] or fbp [WP_018355981_1]

11. Phosphoglycerate mutase, EC 5.4.2.12
   D-Glycerate 2-phosphate ⇌ 3-Phospho-D-glycerate  (cytosol)
   Genes: TR34_RS05260 [WP_018355636_1] or TR34_RS01370 [WP_018356893_1] or ilvY [WP_026215487_1]

12. 1,4-alpha-glucan branching enzyme (glycogen -> bglycogen), EC 2.4.1.18
   Glycogen → Branching glycogen  (cytosol)
   Genes: glgB [WP_018357131_1]

13. Glycogen phosphorylase, EC 2.4.1.1
   Branching glycogen + Phosphate → D-Glucose 1-phosphate  (cytosol)
   Genes: malQ [WP_018355696_1] or TR34_RS07740 [WP_018357127_1]

14. Glucose-1-phosphate adenylyltransferase, EC 2.7.7.27
   ATP + D-Glucose 1-phosphate + H+ → ADPglucose + Diphosphate  (cytosol)
   Genes: glgC [WP_018357129_1]

15. Glycogen synthase (ADPGlc), EC 2.4.1.21
   ADPglucose → ADP + Glycogen + H+  (cytosol)
   Genes: glgA [WP_018357128_1]

16. Glycogen phosphorylase
   Glycogen + Phosphate → D-Glucose 1-phosphate  (cytosol)
   Genes: malQ [WP_018355696_1] or TR34_RS07740 [WP_018357127_1]

17. Glycogen debranching enzyme (bglycogen -> glycogen), EC 2.4.1.18
   Branching glycogen → Glycogen  (cytosol)
   Genes: glgX [WP_018357130_1]